One subsystem of ModelinRefCondition_mgdg183_9_12_15_c (bgoli/cbmpy-dev), a genome-scale metabolic model of an organism or community that the file does not name: 10 reactions.
The model file names no subsystems; reactions are grouped by the subsystem or pathway that their identifiers have in BiGG, VMH, KEGG or MetaCyc, so a group may be only a fragment of its pathway.

reaction | equation | compartment | EC | gene rule | PMID
Imidazole acetaldeyde dehydrogenase | NAD+ + H2O + Imidazole-4-acetaldehyde -> 2 H+ + NADH + Imidazole-4-acetate | cytosol | 1.2.1.3 | - | -
phosphoribosylpyrophosphate synthetase | ATP + alpha-D-Ribose 5-phosphate <-> H+ + AMP + 5-Phospho-alpha-D-ribose 1-diphosphate | cytosol | 2.7.6.1 | - | -
ATP phosphoribosyltransferase | ATP + 5-Phospho-alpha-D-ribose 1-diphosphate -> Diphosphate + 1-(5-Phosphoribosyl)-ATP | cytosol | 2.4.2.17 | - | -
phosphoribosyl-ATP pyrophosphatase | H2O + 1-(5-Phosphoribosyl)-ATP -> H+ + Diphosphate + 1-(5-Phosphoribosyl)-AMP | cytosol | 3.6.1.31 | - | -
phosphoribosyl-AMP cyclohydrolase | H2O + 1-(5-Phosphoribosyl)-AMP -> 1-(5-Phosphoribosyl)-5-[(5-phosphoribosylamino)methylideneamino]imidazole-4-carboxamide | cytosol | 3.5.4.19 | - | -
Imidazole-glycerol-3-phosphate synthase | L-Glutamine + 5-[(5-phospho-1-deoxyribulos-1-ylamino)methylideneamino]-1-(5-phosphoribosyl)imidazole-4-carboxamide -> H+ + L-Glutamate + 5-Amino-1-(5-Phospho-D-ribosyl)imidazole-4-carboxamide + D-erythro-1-(Imidazol-4-yl)glycerol 3-phosphate | cytosol | 2.4.2.-, 4.1.3.-, 4.3.2. | - | -
imidazoleglycerol-phosphate dehydratase | D-erythro-1-(Imidazol-4-yl)glycerol 3-phosphate -> H2O + 3-(Imidazol-4-yl)-2-oxopropyl phosphate | cytosol | 4.2.1.19 | - | -
histidinol-phosphate transaminase | L-Glutamate + 3-(Imidazol-4-yl)-2-oxopropyl phosphate -> 2-Oxoglutarate + L-Histidinol phosphate | cytosol | 2.6.1.9 | - | -
histidinol-phosphatase | H2O + L-Histidinol phosphate -> Phosphate + L-Histidinol | cytosol | 3.1.3.15 | - | -
histidinol dehydrogenase | 2 NAD+ + H2O + L-Histidinol -> 3 H+ + 2 NADH + L-Histidine | cytosol | 1.1.1.23 | - | -

Subsystem: Histidine metabolism